Path2Models BMID000000140353: Terpenoid backbone biosynthesis
Organism: Lactobacillus casei (strain BL23)
15 reactions and 21 genes.
The model assigns no subsystems; reactions are grouped by the KEGG pathway of their KEGG reaction, so a group may be only a fragment of its pathway. Arrows are two-way because the pipeline did not curate directions.

reaction | equation | compartment | EC | gene rule | PMID
MNXR2982_i: acetyl-CoA:acetoacetyl-CoA C-acetyltransferase (thioester-hydrolysing, carboxymethyl-forming) | H(+) + CoA + (3S)-3-hydroxy-3-methylglutaryl-CoA(5-) ⇌ acetoacetyl-CoA(4-) + H2O + acetyl-CoA(4-) | intracellular | 2.3.3.10, 4.1.3.5 | LCABL_20030 | -
MNXR341_i: Acetyl-CoA:acetyl-CoA C-acetyltransferase | CoA + acetoacetyl-CoA(4-) ⇌ 2 acetyl-CoA(4-) | intracellular | 2.3.1.16, 2.3.1.9 | LCABL_20050 | -
MNXR1102_i: ATP:4-(Cytidine 5'-diphospho)-2-C-methyl-D-erythritol 2-phosphotransferase | H(+) + 4-CDP-2-C-methyl-D-erythritol 2-phosphate + ADP ⇌ 4-CDP-2-C-methyl-D-erythritol(2-) + ATP | intracellular | 2.7.1.148 | LCABL_27570 or MetaCyc_GCHL_2722_MONOMER | -
MNXR14942_i: (R)-Mevalonate:NAD+ oxidoreductase (CoA-acetylating) | 2 H(+) + 2 NADH(2-) + (3S)-3-hydroxy-3-methylglutaryl-CoA(5-) ⇌ CoA + (R)-mevalonate + 2 NAD(+) | intracellular | 1.1.1.88 | LCABL_20040 or MetaCyc_GCHL_1979_MONOMER | -
MNXR3507_i: ATP:(R)-mevalonate 5-phosphotransferase | H(+) + (R)-5-phosphonatomevalonate(3-) + ADP ⇌ ATP + (R)-mevalonate | intracellular | 2.7.1.36 | LCABL_17130 or MetaCyc_GCHL_1690_MONOMER | -
MNXR2981_i: (R)-Mevalonate:NADP+ oxidoreductase (CoA acylating) | 2 H(+) + (3S)-3-hydroxy-3-methylglutaryl-CoA(5-) + 2 NADPH ⇌ CoA + (R)-mevalonate + 2 NADP(+) | intracellular | 1.1.1.34 | LCABL_20040 or MetaCyc_GCHL_1979_MONOMER | -
MNXR55657_i: Isopentenyl-diphosphate delta3-delta2-isomerase | Dimethylallyl diphosphate ⇌ Isopentenyl diphosphate | intracellular | 5.3.3.2 | LCABL_17150 or MetaCyc_GCHL_1692_MONOMER | -
MNXR55296_i: ATP:(R)-5-diphosphomevalonate carboxy-lyase (adding ATP; isopentenyl-diphosphate-forming) | H(+) + CO(2) + ADP + Isopentenyl diphosphate + phosphate ⇌ ATP + (R)-Mevalonate-5-diphosphate | intracellular | 4.1.1.33 | LCABL_17140 or MetaCyc_GCHL_1691_MONOMER | -
MNXR55839_i: ATP:(R)-5-phosphomevalonate phosphotransferase | (R)-Mevalonate-5-diphosphate + ADP ⇌ H(+) + ATP + (R)-5-phosphonatomevalonate(3-) | intracellular | 2.7.4.2 | LCABL_12550 or MetaCyc_GCHL_1235_MONOMER | -
MNXR55238_i: GPPSYN-RXN | Dimethylallyl diphosphate + Isopentenyl diphosphate ⇌ Geranyl diphosphate + diphosphate(3-) | intracellular | 2.5.1.1, 2.5.1.10, 2.5.1.29 | LCABL_18520 or MetaCyc_GCHL_1829_MONOMER | -
MNXR55607_i: Geranyl-diphosphate:isopentenyl-diphosphate geranyltrans-transferase | Geranyl diphosphate + Isopentenyl diphosphate ⇌ diphosphate(3-) + Farnesyl diphosphate | intracellular | 2.5.1.1, 2.5.1.10, 2.5.1.29 | LCABL_18520 or MetaCyc_GCHL_1829_MONOMER | -
MNXR55990_i: (2E,6E)-farnesyl-diphosphate:isopentenyl-diphosphate cistransferase (adding 8 isopentenyl units) | Farnesyl diphosphate + 8 Isopentenyl diphosphate ⇌ 8 diphosphate(3-) + Undecaprenyl diphosphate | intracellular | 2.5.1.31 | LCABL_17950 or MetaCyc_GCHL_1772_MONOMER | -
MNXR55435_i: trans,trans-Farnesyl-diphosphate:isopentenyl-diphosphate farnesyltranstransferase | Farnesyl diphosphate + Isopentenyl diphosphate ⇌ diphosphate(3-) + Geranylgeranyl diphosphate | intracellular | 2.5.1.29 | LCABL_18520 | -
MNXR57009_i: (2E,6E)-farnesyl-diphosphate:isopentenyl-diphosphate farnesyltranstransferase (adding 4 isopentenyl units) | Farnesyl diphosphate + 4 Isopentenyl diphosphate ⇌ 4 diphosphate(3-) + all-trans-Heptaprenyl diphosphate | intracellular | 2.5.1.30 | LCABL_23480 or LCABL_24800 or LCABL_24810 | -
MNXR1819_i: 1-Deoxy-D-xylulose-5-phosphate pyruvate-lyase (carboxylating) | H(+) + pyruvate + D-glyceraldehyde 3-phosphate ⇌ CO(2) + 1-deoxy-D-xylulose 5-phosphate(2-) | intracellular | 2.2.1.7 | - | -

Genes: LCABL_20050, LCABL_20030, LCABL_27570, MetaCyc_GCHL_2722_MONOMER, LCABL_17130, MetaCyc_GCHL_1690_MONOMER, LCABL_20040, MetaCyc_GCHL_1979_MONOMER, LCABL_17150, MetaCyc_GCHL_1692_MONOMER, LCABL_17140, MetaCyc_GCHL_1691_MONOMER, LCABL_12550, MetaCyc_GCHL_1235_MONOMER, LCABL_18520, MetaCyc_GCHL_1829_MONOMER, LCABL_17950, MetaCyc_GCHL_1772_MONOMER, LCABL_23480, LCABL_24800, LCABL_24810